Amino sugar and nucleotide sugar metabolism - Sulfurospirillum sp. hDNRA2
KEGG pathway sulh00520
Organism: Sulfurospirillum sp. hDNRA2 (Prokaryotes > Bacteria > Campylobacterota > Sulfurospirillum)
Genes are placed on KEGG's reference pathway by orthology. The organism may not use every step.
Only part of this genome's gene assignments is listed here.
Class: Metabolism > Glycan biosynthesis and metabolism

UDP-GlcNAc biosynthesis, prokaryotes, Fru-6P => UDP-GlcNAc (module M00909, complete in this genome)
Step 1: D-Fructose 6-phosphate => D-Glucosamine 6-phosphate. Reaction R00768.
Step 2: D-Glucosamine 6-phosphate <=> alpha-D-Glucosamine 1-phosphate. Reaction R02060.
Step 3: alpha-D-Glucosamine 1-phosphate => N-Acetyl-alpha-D-glucosamine 1-phosphate. Acetyl-CoA + alpha-D-Glucosamine 1-phosphate <=> CoA + N-Acetyl-alpha-D-glucosamine 1-phosphate (R05332, EC 2.3.1.157). Catalysed by bifunctional UDP-N-acetylglucosamine pyrophosphorylase / glucosamine-1-phosphate N-acetyltransferase: glmU (NL930_07020).
Step 4: N-Acetyl-alpha-D-glucosamine 1-phosphate => UDP-N-acetyl-alpha-D-glucosamine. UTP + N-Acetyl-alpha-D-glucosamine 1-phosphate <=> Diphosphate + UDP-N-acetyl-alpha-D-glucosamine (R00416, EC 2.7.7.23). Catalysed by bifunctional UDP-N-acetylglucosamine pyrophosphorylase / glucosamine-1-phosphate N-acetyltransferase: glmU.

Further reactions
- UDP-glucose <=> UDP-alpha-D-galactose (R00291, EC 5.1.3.2). Catalysed by UDP-glucose 4-epimerase: galE (NL930_02850).

Modules complete in this genome
- UDP-GlcNAc biosynthesis, prokaryotes, Fru-6P => UDP-GlcNAc (M00909)
- UDP-MurNAc biosynthesis, Fru-6P => UDP-MurNAc (M00995)
